AGORA2 Escherichia coli 95 0183: Thiamine metabolism
Organism: Escherichia coli 95 0183
15 reactions and 22 genes.

1. 4-amino-5-hydroxymethyl-2-methylpyrimidine synthetase
   5-amino-1-(5-phospho-D-ribosyl)imidazole + H2O → 4-Amino-5-hydroxymethyl-2-methylpyrimidine + glycolaldehyde + 0.5 O2 + phosphate  (cytosol)
   Genes: EC950183_RS02135

2. hydroxymethylpyrimidine kinase (ATP), EC 2.7.1.49
   4-Amino-5-hydroxymethyl-2-methylpyrimidine + ATP → 4-Amino-2-methyl-5-phosphomethylpyrimidine + ADP + H+  (cytosol)
   Genes: EC950183_RS11880

3. phosphomethylpyrimidine kinase, EC 2.7.4.7
   4-Amino-2-methyl-5-phosphomethylpyrimidine + ATP → 2-Methyl-4-amino-5-hydroxymethylpyrimidine diphosphate + ADP  (cytosol)
   Genes: 1005406.3.2885_18.peg

4. thiamine-phosphate diphosphorylase, EC 2.5.1.3
   2-Methyl-4-amino-5-hydroxymethylpyrimidine diphosphate + 4-Methyl-5-(2-phosphoethyl)-thiazole + H+ → Diphosphate + Thiamin monophosphate  (cytosol)
   Genes: EC950183_RS02140

5. Thiamin Phosphatase, EC 3.1.3.1, 3.1.3.100, 3.1.3.2
   H2O + Thiamin monophosphate → phosphate + Thiamin  (cytosol)
   Genes: WP_001302045.1

6. thiamine kinase, EC 2.7.1.89
   ATP + Thiamin → ADP + H+ + Thiamin monophosphate  (cytosol)
   Genes: WP_001116570.1 or EC950183_RS17810

7. thiamine-phosphate kinase, EC 2.7.4.16
   ATP + Thiamin monophosphate → ADP + Thiamine diphosphate  (cytosol)
   Genes: EC950183_RS22170 or WP_000742111.1

8. Thiamine-phosphate diphosphorylase
   2-Methyl-4-amino-5-hydroxymethylpyrimidine diphosphate + 4-Methyl-5-[2-(phosphonooxy)ethyl]-1,3-thiazole-2-carboxylate + 2 H+ ⇌ CO2 + Diphosphate + Thiamin monophosphate  (cytosol)
   Genes: 1005406.3.5015_5.peg

9. thiaminase, EC 3.5.99.2
   H2O + Thiamin → 4-Amino-5-hydroxymethyl-2-methylpyrimidine + 4-Methyl-5-(2-hydroxyethyl)-thiazole + H+  (cytosol)
   Genes: WP_001237072.1 or EC950183_RS20950

10. hydroxyethylthiazole kinase, EC 2.7.1.50
   4-Methyl-5-(2-hydroxyethyl)-thiazole + ATP → 4-Methyl-5-(2-phosphoethyl)-thiazole + ADP + H+  (cytosol)
   Genes: WP_001195634.1 or EC950183_RS11875

11. 4-amino-2-methyl-5-phosphomethylpyrimidine synthetase
   5-amino-1-(5-phospho-D-ribosyl)imidazole + H2O + NAD+ → 4-Amino-2-methyl-5-phosphomethylpyrimidine + 2 Formate + 3 H+ + NADH  (cytosol)

12. 4-amino-2-methyl-5-phosphomethylpyrimidine synthetase
   5-amino-1-(5-phospho-D-ribosyl)imidazole + S-Adenosyl-L-methionine → 4-Amino-2-methyl-5-phosphomethylpyrimidine + carbon monoxide + 5-Deoxyadenosine + Formate + 2 H+ + L-methionine  (cytosol)
   Genes: 1005406.3.5016_16.peg

13. tRNA uracil 4-sulfurtransferase
   Adenylyl-[ThiS protein] + S-sulfanylcysteine-[IscS protein] + NADPH ⇌ AMP + HS-[IscS protein] + NADP+ + Thiocarboxy-[ThiS protein]  (cytosol)
   Genes: 1005406.3.726_15.peg

14. Thiazole synthase
   1-deoxy-D-xylulose 5-phosphate + Iminoglycine + Thiocarboxy-[ThiS protein] ⇌ 2-[(2R,5Z)-2-Carboxy-4-methylthiazol-5(2H)-ylidene]ethyl phosphate + 2 H2O + H+ + [ThiS protein]  (cytosol)
   Genes: 1005406.3.5012.peg

15. thiazole phosphate synthesis
   ATP + L-cysteine + 1-deoxy-D-xylulose 5-phosphate + L-tyrosine → 4-Hydroxy-benzyl alcohol + 4-Methyl-5-(2-phosphoethyl)-thiazole + L-alanine + AMP + CO2 + H2O + H+ + Diphosphate  (cytosol)
   Genes: WP_000144581.1 and unknown gene and EC950183_RS02145 and unknown gene and (EC950183_RS02150 or WP_001166238.1) and EC950183_RS02155

Genes: EC950183_RS02135, 1005406.3.5016_16.peg, 1005406.3.5012.peg, WP_001195634.1, EC950183_RS11875, EC950183_RS11880, 1005406.3.2885_18.peg, 1005406.3.726_15.peg, WP_001302045.1, WP_000144581.1, EC950183_RS02145, EC950183_RS02150, WP_001166238.1, EC950183_RS02155, WP_001116570.1, EC950183_RS17810, WP_001237072.1, EC950183_RS20950, EC950183_RS22170, WP_000742111.1, EC950183_RS02140, 1005406.3.5015_5.peg